Peptide metabolism in Klebsiella pneumoniae 500 1420
Subsystem of AGORA2 Klebsiella pneumoniae 500 1420, a genome-scale metabolic model of Klebsiella pneumoniae 500 1420, version 2.01. It holds 18 reactions and 9 genes.
Reactions are grouped by the subsystem they have in other AGORA2 strains.

- L-alanyl-L-aspartate + Water <-> L-alanine + L-aspartate in the cytoplasm. Hydrolysis of L-alanyl-L-aspartate (EC 3.4.11.23), encoded by J052_RS21765 or J052_RS13015 or WP_002904806.1 or J052_RS23770 or J052_RS16975 or J052_RS21420 or J052_RS17750 or J052_RS06660 or WP_002913953.1 or J052_RS17750.
- L-alanyl-L-glutamine + Water <-> L-alanine + L-glutamine in the cytoplasm. Hydrolysis of L-alanyl-L-glutamine (EC 3.4.11.23), encoded by J052_RS21765 or J052_RS13015 or WP_002904806.1 or J052_RS23770 or J052_RS16975 or J052_RS21420 or J052_RS17750 or J052_RS06660 or WP_002913953.1 or J052_RS17750.
- L-alanyl-L-glutamate + Water <-> L-alanine + L-glutamate in the cytoplasm. Hydrolysis of L-alanyl-L-glutamate (EC 3.4.11.23), encoded by WP_002904806.1 or J052_RS13015 or J052_RS21765 or J052_RS23770 or J052_RS16975 or J052_RS21420 or J052_RS17750 or WP_002913953.1 or J052_RS06660 or J052_RS17750.
- L-alanylglycine + Water <-> L-alanine + Glycine in the cytoplasm. Hydrolysis of L-alanylglycine (EC 3.4.11.23), encoded by WP_002904806.1 or J052_RS21765 or J052_RS13015 or J052_RS23770 or J052_RS16975 or J052_RS21420 or J052_RS17750 or J052_RS06660 or WP_002913953.1 or J052_RS17750.
- L-alanyl-L-histidine + Water <-> L-alanine + L-histidine in the cytoplasm. Hydrolysis of L-alanyl-L-histidine (EC 3.4.11.23), encoded by WP_002904806.1 or J052_RS13015 or J052_RS21765 or J052_RS23770 or J052_RS16975 or J052_RS21420 or J052_RS17750 or J052_RS06660 or WP_002913953.1 or J052_RS17750.
- L-alanyl-L-leucine + Water <-> L-alanine + L-leucine in the cytoplasm. Hydrolysis of L-alanyl-L-leucine (EC 3.4.11.23), encoded by WP_002904806.1 or J052_RS21765 or J052_RS13015 or J052_RS23770 or J052_RS16975 or J052_RS21420 or J052_RS17750 or WP_002913953.1 or J052_RS06660 or J052_RS17750.
- L-alanyl-L-threonine + Water <-> L-alanine + L-threonine in the cytoplasm. Hydrolysis of L-alanyl-L-threonine (EC 3.4.11.23), encoded by WP_002904806.1 or J052_RS21765 or J052_RS13015 or J052_RS23770 or J052_RS16975 or J052_RS21420 or J052_RS17750 or J052_RS06660 or WP_002913953.1 or J052_RS17750.
- Water + L-methionyl-L-alanine <-> L-alanine + L-methionine in the cytoplasm. Hydrolysis of L-methionyl-L-alanine (EC 3.4.11.23), encoded by J052_RS21765 or J052_RS13015 or WP_002904806.1 or J052_RS23770 or J052_RS16975 or J052_RS21420 or J052_RS17750 or WP_002913953.1 or J052_RS06660 or J052_RS17750.
- Glycyl-L-methionine + Water <-> Glycine + L-methionine in the cytoplasm. Hydrolysis of Glycyl-L-methionine (EC 3.4.11.23), encoded by WP_002904806.1 or J052_RS13015 or J052_RS21765 or J052_RS23770 or J052_RS16975 or J052_RS21420 or J052_RS17750 or WP_002913953.1 or J052_RS06660 or J052_RS17750.
- Glycyl-L-asparagine + Water <-> L-asparagine + Glycine in the cytoplasm. Hydrolysis of Glycyl-L-asparagine (EC 3.4.11.23), encoded by WP_002904806.1 or J052_RS13015 or J052_RS21765 or J052_RS23770 or J052_RS16975 or J052_RS21420 or J052_RS17750 or WP_002913953.1 or J052_RS06660 or J052_RS17750.
- Glycyl-L-aspartate + Water <-> L-aspartate + Glycine in the cytoplasm. Hydrolysis of Glycyl-L-aspartate (EC 3.4.11.23), encoded by J052_RS13015 or J052_RS21765 or WP_002904806.1 or J052_RS23770 or J052_RS16975 or J052_RS21420 or J052_RS17750 or WP_002913953.1 or J052_RS06660 or J052_RS17750.
- Glycyl-L-glutamine + Water <-> L-glutamine + Glycine in the cytoplasm. Hydrolysis of Glycyl-L-glutamine (EC 3.4.11.23), encoded by J052_RS21765 or J052_RS13015 or WP_002904806.1 or J052_RS23770 or J052_RS16975 or J052_RS21420 or J052_RS17750 or WP_002913953.1 or J052_RS06660 or J052_RS17750.
- Glycyl-L-glutamate + Water <-> L-glutamate + Glycine in the cytoplasm. Hydrolysis of Glycyl-L-glutamate (EC 3.4.11.23), encoded by J052_RS13015 or J052_RS21765 or WP_002904806.1 or J052_RS23770 or J052_RS16975 or J052_RS21420 or J052_RS17750 or WP_002913953.1 or J052_RS06660 or J052_RS17750.
- Glycylleucine + Water <-> Glycine + L-leucine in the cytoplasm. Hydrolysis of Glycylleucine (EC 3.4.11.2), encoded by WP_002904806.1 or J052_RS21765 or J052_RS13015 or J052_RS23770 or J052_RS16975 or J052_RS21420 or J052_RS17750 or J052_RS06660 or WP_002913953.1 or J052_RS17750.
- Glycylphenylalanine + Water <-> Glycine + L-phenylalanine in the cytoplasm. Hydrolysis of Glycylphenylalanine (EC 3.4.11.2), encoded by WP_002904806.1 or J052_RS21765 or J052_RS13015 or J052_RS23770 or J052_RS16975 or J052_RS21420 or J052_RS17750 or J052_RS06660 or WP_002913953.1 or J052_RS17750.
- Glycylproline + Water <-> Glycine + L-proline in the cytoplasm. Hydrolysis of Prolylglycine (EC 3.4.13.18), encoded by WP_002904806.1 or J052_RS21765 or J052_RS13015 or J052_RS23770 or J052_RS16975 or J052_RS21420 or J052_RS17750 or J052_RS06660 or WP_002913953.1 or J052_RS17750.
- Glycyl-L-tyrosine + Water <-> Glycine + L-tyrosine in the cytoplasm. Hydrolysis of Glycyl-L-tyrosine (EC 3.4.11.23), encoded by WP_002904806.1 or J052_RS13015 or J052_RS21765 or J052_RS23770 or J052_RS16975 or J052_RS21420 or J052_RS17750 or WP_002913953.1 or J052_RS06660 or J052_RS17750.
- Gly-Cys + Water -> L-cysteine + Glycine in the cytoplasm. Gly-Cys aminopeptidase, encoded by WP_002904806.1 or J052_RS21765 or J052_RS13015 or J052_RS23770 or J052_RS16975 or J052_RS21420 or J052_RS17750 or WP_002913953.1 or J052_RS06660 or J052_RS17750.